ModelinRefCondition_mercppyr_c (bgoli/cbmpy-dev): Cell Envelope Biosynthesis
Organism: an organism or community that the file does not name
70 reactions.
The model file names no subsystems; reactions are grouped by the subsystem or pathway that their identifiers have in BiGG, VMH, KEGG or MetaCyc, so a group may be only a fragment of its pathway.

- L-Glutamine + D-Fructose 6-phosphate -> L-Glutamate + D-Glucosamine 6-phosphate in the cytosol. glutamine-fructose-6-phosphate transaminase (EC 2.6.1.16), no gene assigned.
- D-Glucosamine 1-phosphate <-> D-Glucosamine 6-phosphate in the cytosol. phosphoglucosamine mutase (EC 5.4.2.10), no gene assigned.
- D-Glutamate <-> L-Glutamate in the cytosol. glutamate racemase (EC 5.1.1.3), no gene assigned.
- H+ + NADPH + Acetoacetyl-ACP <-> (3R)-3-Hydroxyacyl-[acyl-carrier protein] + NADP+ in the cytosol. 3-oxoacyl-[acyl-carrier-protein] reductase (n-C4_0) (EC 1.1.1.100), no gene assigned.
- (3R)-3-Hydroxyacyl-[acyl-carrier protein] -> H2O + But-2-enoyl-[acyl-carrier protein] in the cytosol. 3-hydroxyacyl-[acyl-carrier-protein] dehydratase (n-C4_0) (EC 4.2.1.58), no gene assigned.
- H+ + But-2-enoyl-[acyl-carrier protein] + NADPH -> NADP+ + Butyryl-ACP (n-C4_0ACP) in the cytosol. enoyl-[acyl-carrier-protein] reductase (NADPH) (n-C4_0) (EC 2.3.1.86), no gene assigned.
- H+ + Malonyl-[acyl-carrier protein] + Butyryl-ACP (n-C4_0ACP) -> CO2 + 3-Oxohexanoyl-[acyl-carrier protein] + acyl carrier protein in the cytosol. 3-oxoacyl-[acyl-carrier-protein] synthase (n-C6_0) (EC 2.3.1.86), no gene assigned.
- H+ + NADPH + 3-Oxohexanoyl-[acyl-carrier protein] <-> (R)-3-Hydroxyhexanoyl-[acyl-carrier protein] + NADP+ in the cytosol. 3-oxoacyl-[acyl-carrier-protein] reductase (n-C6_0) (EC 1.1.1.100, 2.3.1.-, 2.3.1.85), no gene assigned.
- (R)-3-Hydroxyhexanoyl-[acyl-carrier protein] -> H2O + trans-Hex-2-enoyl-[acyl-carrier protein] in the cytosol. 3-hydroxyacyl-[acyl-carrier-protein] dehydratase (n-C6_0) (EC 2.3.1.-, 2.3.1.85, 2.3.1.86), no gene assigned.
- H+ + trans-Hex-2-enoyl-[acyl-carrier protein] + NADPH -> NADP+ + Hexanoyl-ACP (n-C6_0ACP) in the cytosol. enoyl-[acyl-carrier-protein] reductase (NADPH) (n-C6_0) (EC 2.3.1.86), no gene assigned.
- H+ + Malonyl-[acyl-carrier protein] + Hexanoyl-ACP (n-C6_0ACP) -> CO2 + 3-Oxooctanoyl-[acyl-carrier protein] + acyl carrier protein in the cytosol. 3-oxoacyl-[acyl-carrier-protein] synthase (n-C8_0) (EC 2.3.1.86), no gene assigned.
- H+ + NADPH + 3-Oxooctanoyl-[acyl-carrier protein] <-> (R)-3-Hydroxyoctanoyl-[acyl-carrier protein] + NADP+ in the cytosol. 3-oxoacyl-[acyl-carrier-protein] reductase (n-C8_0) (EC 1.1.1.100, 2.3.1.-, 2.3.1.85), no gene assigned.
- (R)-3-Hydroxyoctanoyl-[acyl-carrier protein] -> H2O + trans-Oct-2-enoyl-[acyl-carrier protein] in the cytosol. 3-hydroxyacyl-[acyl-carrier-protein] dehydratase (n-C8_0) (EC 2.3.1.-, 2.3.1.85, 2.3.1.86), no gene assigned.
- H+ + trans-Oct-2-enoyl-[acyl-carrier protein] + NADPH -> NADP+ + Octanoyl-ACP (n-C8_0ACP) in the cytosol. enoyl-[acyl-carrier-protein] reductase (NADPH) (n-C8_0) (EC 2.3.1.86), no gene assigned.
- H+ + Malonyl-[acyl-carrier protein] + Octanoyl-ACP (n-C8_0ACP) -> CO2 + 3-Oxodecanoyl-[acyl-carrier protein] + acyl carrier protein in the cytosol. 3-oxoacyl-[acyl-carrier-protein] synthase (n-C10_0) (EC 2.3.1.86), no gene assigned.
- H+ + 3-Oxodecanoyl-[acyl-carrier protein] + NADPH <-> (R)-3-Hydroxydecanoyl-[acyl-carrier protein] + NADP+ in the cytosol. 3-oxoacyl-[acyl-carrier-protein] reductase (n-C10_0) (EC 1.1.1.100, 2.3.1.-, 2.3.1.85), no gene assigned.
- (R)-3-Hydroxydecanoyl-[acyl-carrier protein] -> H2O + trans-Dec-2-enoyl-[acyl-carrier protein] in the cytosol. 3-hydroxyacyl-[acyl-carrier-protein] dehydratase (n-C10_0) (EC 2.3.1.-, 2.3.1.85, 2.3.1.86), no gene assigned.
- H+ + trans-Dec-2-enoyl-[acyl-carrier protein] + NADPH -> NADP+ + Decanoyl-ACP (n-C10_0ACP) in the cytosol. enoyl-[acyl-carrier-protein] reductase (NADPH) (n-C10_0) (EC 2.3.1.86), no gene assigned.
- H+ + Malonyl-[acyl-carrier protein] + Decanoyl-ACP (n-C10_0ACP) -> CO2 + 3-Oxododecanoyl-[acyl-carrier protein] + acyl carrier protein in the cytosol. 3-oxoacyl-[acyl-carrier-protein] synthase (n-C12_0) (EC 2.3.1.86), no gene assigned.
- H+ + NADPH + 3-Oxododecanoyl-[acyl-carrier protein] <-> (R)-3-Hydroxydodecanoyl-[acyl-carrier protein] + NADP+ in the cytosol. 3-oxoacyl-[acyl-carrier-protein] reductase (n-C12_0) (EC 1.1.1.100, 2.3.1.-, 2.3.1.85), no gene assigned.
- (R)-3-Hydroxydodecanoyl-[acyl-carrier protein] -> H2O + trans-Dodec-2-enoyl-[acyl-carrier protein] in the cytosol. 3-hydroxyacyl-[acyl-carrier-protein] dehydratase (n-C12_0) (EC 2.3.1.-, 2.3.1.85, 2.3.1.86), no gene assigned.
- H+ + trans-Dodec-2-enoyl-[acyl-carrier protein] + NADPH -> NADP+ + Dodecanoyl-ACP (n-C12_0ACP) in the cytosol. enoyl-[acyl-carrier-protein] reductase (NADPH) (n-C12_0) (EC 2.3.1.86), no gene assigned.
- H+ + Malonyl-[acyl-carrier protein] + Dodecanoyl-ACP (n-C12_0ACP) -> CO2 + 3-Oxotetradecanoyl-[acyl-carrier protein] + acyl carrier protein in the cytosol. 3-oxoacyl-[acyl-carrier-protein] synthase (n-C14_0) (EC 2.3.1.86), no gene assigned.
- H+ + NADPH + 3-Oxotetradecanoyl-[acyl-carrier protein] -> (R)-3-Hydroxytetradecanoyl-[acyl-carrier protein] + NADP+ in the cytosol. 3-oxoacyl-[acyl-carrier-protein] reductase (n-C14_0) (EC 1.1.1.100, 2.3.1.-, 2.3.1.85), no gene assigned.
- (R)-3-Hydroxytetradecanoyl-[acyl-carrier protein] -> H2O + trans-Tetradec-2-enoyl-[acyl-carrier protein] in the cytosol. 3-hydroxyacyl-[acyl-carrier-protein] dehydratase (n-C14_0) (EC 2.3.1.-, 2.3.1.85, 2.3.1.86), no gene assigned.
- H+ + trans-Tetradec-2-enoyl-[acyl-carrier protein] + NADPH -> NADP+ + Myristoyl-ACP (n-C14_0ACP) in the cytosol. enoyl-[acyl-carrier-protein] reductase (NADPH) (n-C14_0) (EC 2.3.1.86), no gene assigned.
- H+ + Malonyl-[acyl-carrier protein] + Myristoyl-ACP (n-C14_0ACP) -> CO2 + 3-Oxohexadecanoyl-[acyl-carrier protein] + acyl carrier protein in the cytosol. 3-oxoacyl-[acyl-carrier-protein] synthase (n-C16_0) (EC 2.3.1.86), no gene assigned.
- H+ + NADPH + 3-Oxohexadecanoyl-[acyl-carrier protein] <-> R-3-hydroxypalmitoyl-[acyl-carrier protein] + NADP+ in the cytosol. 3-oxoacyl-[acyl-carrier-protein] reductase (n-C16_0) (EC 1.1.1.100, 2.3.1.-, 2.3.1.85), no gene assigned.
- R-3-hydroxypalmitoyl-[acyl-carrier protein] -> H2O + trans-Hexadec-2-enoyl-[acyl-carrier protein] in the cytosol. 3-hydroxyacyl-[acyl-carrier-protein] dehydratase (n-C16_0) (EC 2.3.1.-, 2.3.1.85, 2.3.1.86), no gene assigned.
- H+ + trans-Hexadec-2-enoyl-[acyl-carrier protein] + NADPH -> NADP+ + Palmitoyl-ACP (n-C16_0ACP) in the cytosol. enoyl-[acyl-carrier-protein] reductase (NADPH) (n-C16_0) (EC 1.3.1.10), no gene assigned.
- H+ + Malonyl-[acyl-carrier protein] + Palmitoyl-ACP (n-C16_0ACP) -> CO2 + 3-Oxooctadecanoyl-[acyl-carrier protein] + acyl carrier protein in the cytosol. 3-oxoacyl-[acyl-carrier-protein] synthase (n-C18_0) (EC 2.3.1.41), no gene assigned.
- H+ + NADPH + 3-Oxooctadecanoyl-[acyl-carrier protein] -> (R)-3-Hydroxyoctadecanoyl-[acyl-carrier protein] + NADP+ in the cytosol. 3-oxoacyl-[acyl-carrier-protein] reductase (n-C18_0) (EC 1.1.1.100), no gene assigned.
- (R)-3-Hydroxyoctadecanoyl-[acyl-carrier protein] -> H2O + trans-octadec-2-enoyl-[acyl-carrier protein] in the cytosol. 3-hydroxyacyl-[acyl-carrier-protein] dehydratase (n-C18_0) (EC 2.3.1.-, 4.2.1.-, 4.2.1.61), no gene assigned.
- H+ + trans-octadec-2-enoyl-[acyl-carrier protein] + NADPH -> NADP+ + Octadecanoyl-ACP (n-C18_0ACP) in the cytosol. enoyl-[acyl-carrier-protein] reductase (NADPH) (n-C18_0) (EC 1.3.1.10), no gene assigned.
- trans-Dec-2-enoyl-[acyl-carrier protein] <-> cis-dec-3-enoyl-[acyl-carrier protein] (n-C10_1) in the cytosol. trans-2-decenoyl-ACP isomerase, no gene assigned.
- H+ + Malonyl-[acyl-carrier protein] + cis-dec-3-enoyl-[acyl-carrier protein] (n-C10_1) -> CO2 + 3-oxo-cis-dodec-5-enoyl-[acyl-carrier protein] + acyl carrier protein in the cytosol. 3-oxoacyl-[acyl-carrier-protein] synthase (n-C12_1) (EC 2.3.1.41), no gene assigned.
- H+ + NADPH + 3-oxo-cis-dodec-5-enoyl-[acyl-carrier protein] -> (R)-3-hydroxy-cis-dodec-5-enoyl-[acyl-carrier protein] + NADP+ in the cytosol. 3-oxoacyl-[acyl-carrier-protein] reductase (n-C12_1) (EC 1.1.1.100), no gene assigned.
- (R)-3-hydroxy-cis-dodec-5-enoyl-[acyl-carrier protein] -> H2O + trans-3-cis-5-dodecenoyl-[acyl-carrier protein] in the cytosol. 3-hydroxyacyl-[acyl-carrier-protein] dehydratase (n-C12_1) (EC 4.2.1.61), no gene assigned.
- H+ + trans-3-cis-5-dodecenoyl-[acyl-carrier protein] + NADPH -> NADP+ + cis-dodec-5-enoyl-[acyl-carrier protein] (n-C12_1) in the cytosol. enoyl-[acyl-carrier-protein] reductase (NADPH) (n-C12_1) (EC 1.3.1.10), no gene assigned.
- H+ + Malonyl-[acyl-carrier protein] + cis-dodec-5-enoyl-[acyl-carrier protein] (n-C12_1) -> CO2 + 3-oxo-cis-myristol-7-eoyl-[acyl-carrier protein] + acyl carrier protein in the cytosol. 3-oxoacyl-[acyl-carrier-protein] synthase (n-C14_1) (EC 2.3.1.41), no gene assigned.
- H+ + NADPH + 3-oxo-cis-myristol-7-eoyl-[acyl-carrier protein] -> (R)-3-hydroxy-cis-myristol-7-eoyl-[acyl-carrier protein] + NADP+ in the cytosol. 3-oxoacyl-[acyl-carrier-protein] reductase (n-C14_1) (EC 1.1.1.100), no gene assigned.
- (R)-3-hydroxy-cis-myristol-7-eoyl-[acyl-carrier protein] -> H2O + trans-3-cis-7-myristoleoyl-[acyl-carrier protein] in the cytosol. 3-hydroxyacyl-[acyl-carrier-protein] dehydratase (n-C14_1) (EC 4.2.1.61), no gene assigned.
- H+ + trans-3-cis-7-myristoleoyl-[acyl-carrier protein] + NADPH -> NADP+ + cis-tetradec-7-enoyl-[acyl-carrier protein] (n-C14_1) in the cytosol. enoyl-[acyl-carrier-protein] reductase (NADPH) (n-C14_1) (EC 1.3.1.10), no gene assigned.
- H+ + Malonyl-[acyl-carrier protein] + cis-tetradec-7-enoyl-[acyl-carrier protein] (n-C14_1) -> CO2 + 3-oxo-cis-palm-9-eoyl-[acyl-carrier protein] + acyl carrier protein in the cytosol. 3-oxoacyl-[acyl-carrier-protein] synthase (n-C16_1) (EC 2.3.1.41), no gene assigned.
- H+ + NADPH + 3-oxo-cis-palm-9-eoyl-[acyl-carrier protein] -> (R)-3-hydroxy-cis-palm-9-eoyl-[acyl-carrier protein] + NADP+ in the cytosol. 3-oxoacyl-[acyl-carrier-protein] reductase (n-C16_1) (EC 1.1.1.100), no gene assigned.
- (R)-3-hydroxy-cis-palm-9-eoyl-[acyl-carrier protein] -> H2O + trans-3-cis-9-palmitoleoyl-[acyl-carrier protein] in the cytosol. 3-hydroxyacyl-[acyl-carrier-protein] dehydratase (n-C16_1) (EC 4.2.1.61), no gene assigned.
- H+ + trans-3-cis-9-palmitoleoyl-[acyl-carrier protein] + NADPH -> NADP+ + cis-hexadec-9-enoyl-[acyl-carrier protein] (n-C16_1) in the cytosol. enoyl-[acyl-carrier-protein] reductase (NADPH) (n-C16_1) (EC 1.3.1.10), no gene assigned.
- H+ + Malonyl-[acyl-carrier protein] + cis-hexadec-9-enoyl-[acyl-carrier protein] (n-C16_1) -> CO2 + 3-oxo-cis-vacc-11-enoyl-[acyl-carrier protein] + acyl carrier protein in the cytosol. 3-oxoacyl-[acyl-carrier-protein] synthase (n-C18_1) (EC 2.3.1.179), no gene assigned.
- H+ + NADPH + 3-oxo-cis-vacc-11-enoyl-[acyl-carrier protein] -> (R)-3-hydroxy-cis-vacc-11-enoyl-[acyl-carrier protein] + NADP+ in the cytosol. 3-oxoacyl-[acyl-carrier-protein] reductase (n-C18_1) (EC 1.1.1.100), no gene assigned.
- (R)-3-hydroxy-cis-vacc-11-enoyl-[acyl-carrier protein] -> H2O + trans-3-cis-11-vacceoyl-[acyl-carrier protein] in the cytosol. 3-hydroxyacyl-[acyl-carrier-protein] dehydratase (n-C18_1) (EC 4.2.1.61), no gene assigned.
- H+ + trans-3-cis-11-vacceoyl-[acyl-carrier protein] + NADPH -> NADP+ + cis-octadec-11-enoyl-[acyl-carrier protein] (n-C18_1) in the cytosol. enoyl-[acyl-carrier-protein] reductase (NADPH) (n-C18_1) (EC 1.3.1.10), no gene assigned.
- ATP + 2 D-Alanine <-> ADP + H+ + Phosphate + D-Alanyl-D-alanine in the cytosol. D-alanine-D-alanine ligase (reversible) (EC 6.3.2.4), no gene assigned.
- ATP + D-Alanyl-D-alanine + UDP-N-acetylmuramoyl-L-alanyl-D-gamma-glutamyl-meso-2,6-diaminopimelate -> ADP + H+ + Phosphate + UDP-N-acetylmuramoyl-L-alanyl-D-glutamyl-meso-2,6-diaminopimeloyl-D-alanyl-D-alanine in the cytosol. UDP-N-acetylmuramoyl-L-alanyl-D-glutamyl-meso-2,6-diaminopimeloyl-D-alanyl-D-alanine synthetase (EC 6.3.2.10), no gene assigned.
- Undecaprenyl phosphate + UDP-N-acetylmuramoyl-L-alanyl-D-glutamyl-meso-2,6-diaminopimeloyl-D-alanyl-D-alanine -> UMP + Undecaprenyl-diphospho-N-acetylmuramoyl-L-alanyl-D-glutamyl-meso-2,6-diaminopimeloyl-D-alanyl-D-alanine in the cytosol. phospho-N-acetylmuramoyl-pentapeptide-transferase (meso-2,6-diaminopimelate) (EC 2.7.8.13), no gene assigned.
- Undecaprenyl-diphospho-N-acetylmuramoyl-L-alanyl-D-glutamyl-meso-2,6-diaminopimeloyl-D-alanyl-D-alanine + UDP-N-acetyl-D-glucosamine -> H+ + UDP + Undecaprenyl-diphospho-N-acetylmuramoyl-(N-acetylglucosamine)-L-ala-D-glu-meso-2,6-diaminopimeloyl-D-ala-D-ala in the cytosol. UDP-N-acetylglucosamine-N-acetylmuramyl-(pentapeptide)pyrophosphoryl-undecaprenol N-acetylglucosamine transferase (EC 2.4.1.227), no gene assigned.
- H+ + GDP + D-Mannose 1-phosphate -> Phosphate + GDP-D-mannose in the cytosol. mannose-1-phosphate guanylyltransferase(GDP) (EC 2.7.7.22), no gene assigned.
- GDP-D-mannose -> H2O + GDP-4-dehydro-6-deoxy-D-mannose in the cytosol. GDP-D-mannose dehydratase (EC 4.2.1.47), no gene assigned.
- H2O + Undecaprenyl diphosphate -> H+ + Phosphate + Undecaprenyl phosphate in the cytosol. undecaprenyl-diphosphatase, no gene assigned.
- H+ + dTTP + D-Glucose 1-phosphate -> Diphosphate + dTDPglucose in the cytosol. glucose-1-phosphate thymidylyltransferase (EC 2.7.7.24), no gene assigned.
- dTDPglucose -> H2O + dTDP-4-dehydro-6-deoxy-D-glucose in the cytosol. dTDPglucose 4,6-dehydratase (EC 4.2.1.46), no gene assigned.
- dTDP-4-dehydro-6-deoxy-D-glucose -> dTDP-4-dehydro-6-deoxy-L-mannose in the cytosol. dTDP-4-dehydrorhamnose 3,5-epimerase (EC 5.1.3.13), no gene assigned.
- H+ + NADPH + dTDP-4-dehydro-6-deoxy-L-mannose -> NADP+ + dTDP-L-rhamnose in the cytosol. dTDP-4-dehydrorhamnose reductase (EC 1.1.1.133), no gene assigned.
- H2O + 1D-myo-Inositol 1-phosphate -> Phosphate + myo-Inositol in the cytosol. myo-inositol 1-phosphatase (EC 3.1.3.25), no gene assigned.
- Acetyl-CoA + D-Glucosamine 1-phosphate -> H+ + CoA + N-Acetyl-D-glucosamine 1-phosphate in the cytosol. glucosamine-1-phosphate N-acetyltransferase (EC 2.3.1.157, 2.3.1.4), no gene assigned.
- H+ + UTP + N-Acetyl-D-glucosamine 1-phosphate -> Diphosphate + UDP-N-acetyl-D-glucosamine in the cytosol. UDP-N-acetylglucosamine diphosphorylase (EC 2.7.7.23), no gene assigned.
- Phosphoenolpyruvate + UDP-N-acetyl-D-glucosamine -> Phosphate + UDP-N-acetyl-3-O-(1-carboxyvinyl)-D-glucosamine in the cytosol. UDP-N-acetylglucosamine 1-carboxyvinyltransferase (EC 2.5.1.7), no gene assigned.
- H+ + NADPH + UDP-N-acetyl-3-O-(1-carboxyvinyl)-D-glucosamine -> NADP+ + UDP-N-acetylmuramate in the cytosol. UDP-N-acetylenolpyruvoylglucosamine reductase (EC 1.3.1.98), no gene assigned.
- ATP + L-Alanine + UDP-N-acetylmuramate -> ADP + H+ + Phosphate + UDP-N-acetylmuramoyl-L-alanine in the cytosol. UDP-N-acetylmuramoyl-L-alanine synthetase (EC 6.3.2.8), no gene assigned.
- ATP + D-Glutamate + UDP-N-acetylmuramoyl-L-alanine -> ADP + H+ + Phosphate + UDP-N-acetylmuramoyl-L-alanyl-D-glutamate in the cytosol. UDP-N-acetylmuramoyl-L-alanyl-D-glutamate synthetase (EC 6.3.2.9), no gene assigned.
- ATP + meso-2,6-Diaminoheptanedioate + UDP-N-acetylmuramoyl-L-alanyl-D-glutamate -> ADP + H+ + Phosphate + UDP-N-acetylmuramoyl-L-alanyl-D-gamma-glutamyl-meso-2,6-diaminopimelate in the cytosol. UDP-N-acetylmuramoyl-L-alanyl-D-glutamyl-meso-2,6-diaminopimelate synthetase (EC 6.3.2.13), no gene assigned.